A KEGG organism pathway
Organism: Candidatus Endolissoclinum faulkneri L5 (Prokaryotes > Bacteria > Alphaproteobacteria > Endolissoclinum)
Genes are placed on KEGG's reference pathway by orthology. The organism may not use every step.

[Interactions and regulation (reference wiring, genes placed by orthology)]
  nifS activates sseA.

[Genes]
  nifS (P856_99): nitrogenase metalloclusters biosynthesis protein [K04487; EC 2.8.1.7]
  sseA (P856_750): 3-mercaptopyruvate sulfurtransferase [K01011; EC 2.8.1.1, 2.8.1.2]
  trmU (P856_546): tRNA (5-methylaminomethyl-2-thiouridylate)-methyltransferase [K00566; EC 2.8.1.13]

This pathway is Sulfur relay system - Candidatus Endolissoclinum faulkneri L5.
KEGG pathway efk04122
Class: Genetic Information Processing > Folding, sorting and degradation
